Lipopolysaccharide Biosynthesis / Recycling in an organism or community that the file does not name
Subsystem of iUMN146_1321 (pascalaldo/bigg_models_data), a genome-scale metabolic model of an organism or community that the file does not name. It holds 56 reactions and 43 genes.

1. core oligosaccharide lipid A transport via ABC system (periplasm) (COLIPAabcpp)
   H2O [cytosol] + core oligosaccharide lipid A [cytosol] + ATP [cytosol] → Phosphate [cytosol] + H+ [cytosol] + core oligosaccharide lipid A [periplasm] + ADP [cytosol]
   Genes: UM146_12980

2. Lipid A core kinase (periplasm) (COLIPAKpp)
   core oligosaccharide lipid A + Undecaprenyl diphosphate → Undecaprenyl phosphate + core oligosaccharide lipid A diphosphate  (periplasm)
   Genes: UM146_05920

3. core oligosaccharide lipid A diphosphate transport via ABC system (periplasm to extracellular) (COLIPAPabctex)
   core oligosaccharide lipid A diphosphate [periplasm] + ATP [cytosol] + H2O [cytosol] → Phosphate [cytosol] + core oligosaccharide lipid A diphosphate [extracellular space] + H+ [cytosol] + ADP [cytosol]
   Genes: UM146_00380 and UM146_00375 and UM146_00385 and UM146_21565 and UM146_21570

4. undecaprenyl phosphate transport (cytoplasm to periplasm) (UDCPPtppi)
   Undecaprenyl phosphate [periplasm] → Undecaprenyl phosphate [cytosol]

5. undecaprenyl phosphate-L-Ara4FN transferase (UPLA4FNT)
   uridine 5''-diphospho-{beta}-4-deoxy-4-formamido-L-arabinose + Undecaprenyl phosphate → undecaprenyl phosphate-4-amino-4-formyl-L-arabinose + UDP  (cytosol)
   Genes: UM146_05530

6. undecaprenyl phosphate-L-Ara4FN formylase (UPLA4FNF)
   H2O + undecaprenyl phosphate-4-amino-4-formyl-L-arabinose → Formate + undecaprenyl phosphate-4-amino-4-deoxy-L-arabinose  (cytosol)
   Genes: UM146_05520

7. transport (cytoplasm to periplasm) (ULA4Ntppi)
   undecaprenyl phosphate-4-amino-4-deoxy-L-arabinose [cytosol] → undecaprenyl phosphate-4-amino-4-deoxy-L-arabinose [periplasm]
   Genes: UM146_05510 and UM146_05505

8. 4-amino-4-deoxy-L-arabinotransferase (LPS lipid A modification, periplasmic face of membrane)) (LA4NTpp)
   undecaprenyl phosphate-4-amino-4-deoxy-L-arabinose + core oligosaccharide lipid A → Undecaprenyl phosphate + 4-Amino-4-deoxy-L-arabinose modified core oligosaccharide lipid A  (periplasm)
   Genes: UM146_05515

9. arabinose modified core oligosaccharide lipid A transport via ABC system (periplasm to extracellular) (ACOLIPAabctex)
   4-Amino-4-deoxy-L-arabinose modified core oligosaccharide lipid A [periplasm] + H2O [cytosol] + ATP [cytosol] → Phosphate [cytosol] + 4-Amino-4-deoxy-L-arabinose modified core oligosaccharide lipid A [extracellular space] + H+ [cytosol] + ADP [cytosol]
   Genes: UM146_00380 and UM146_00375 and UM146_00385 and UM146_21565 and UM146_21570

10. core oligosaccharide lipid A transport via ABC system (periplasm to extracellular) (COLIPAabctex)
   H2O [cytosol] + core oligosaccharide lipid A [periplasm] + ATP [cytosol] → Phosphate [cytosol] + core oligosaccharide lipid A [extracellular space] + H+ [cytosol] + ADP [cytosol]
   Genes: UM146_00380 and UM146_00375 and UM146_00385 and UM146_21565 and UM146_21570

11. core oligosaccharide lipid A:hexadecanoate transferase (n-C16:0) (extracellular membrane) (LIPAHT2ex)
   core oligosaccharide lipid A + H+ + Hexadecanoate (n-C16:0) → H2O + hepta-acylated core oligosaccharide lipid A (E. coli)  (extracellular space)
   Genes: UM146_14400

12. enterobacterial common antigen (x4) core oligosaccharide lipid A transport via ABC system (periplasm to extracellular) (ECA4COLIPAabctex)
   H2O [cytosol] + (enterobacterial common antigen)x4 core oligosaccharide lipid A [periplasm] + ATP [cytosol] → Phosphate [cytosol] + (enterobacterial common antigen)x4 core oligosaccharide lipid A [extracellular space] + H+ [cytosol] + ADP [cytosol]
   Genes: UM146_00380 and UM146_00375 and UM146_00385 and UM146_21565 and UM146_21570

13. enterobacterial common antigen transferase (flippase, cytoplasm to periplasm) (ECAtpp)
   Undecaprenyl-diphospho N-acetylglucosamine-N-acetylmannosaminuronate-N-acetamido-4,6-dideoxy-D-galactose [cytosol] → Undecaprenyl-diphospho N-acetylglucosamine-N-acetylmannosaminuronate-N-acetamido-4,6-dideoxy-D-galactose [periplasm]
   Genes: UM146_19100

14. enterobacterial common antigen polymerase (periplasm) (ECAP1pp)
   2 Undecaprenyl-diphospho N-acetylglucosamine-N-acetylmannosaminuronate-N-acetamido-4,6-dideoxy-D-galactose → (enterobacterial common antigen)x2 undecaprenyl-diphosphate + H+ + Undecaprenyl diphosphate  (periplasm)
   Genes: UM146_19110 and UM146_19065

15. enterobacterial common antigen polymerase (periplasm) (ECAP2pp)
   (enterobacterial common antigen)x2 undecaprenyl-diphosphate + Undecaprenyl-diphospho N-acetylglucosamine-N-acetylmannosaminuronate-N-acetamido-4,6-dideoxy-D-galactose → (enterobacterial common antigen)x3 undecaprenyl-diphosphate + Undecaprenyl diphosphate + H+  (periplasm)
   Genes: UM146_19110 and UM146_19065

16. enterobacterial common antigen polymerase (periplasm) (ECAP3pp)
   (enterobacterial common antigen)x3 undecaprenyl-diphosphate + Undecaprenyl-diphospho N-acetylglucosamine-N-acetylmannosaminuronate-N-acetamido-4,6-dideoxy-D-galactose → (enterobacterial common antigen)x4 undecaprenyl-diphosphate + Undecaprenyl diphosphate + H+  (periplasm)
   Genes: UM146_19110 and UM146_19065

17. glucosyltransferase I (LPS core synthesis) (GLCTR1)
   inner core oligosaccharide lipid A (E coli) + UDPglucose → glucosyl-inner core oligosaccharide lipid A + H+ + UDP  (cytosol)
   Genes: UM146_18310

18. KDO(2)-lipid IV A transport via ABC system (periplasm to extracellular) (K2L4Aabctex)
   H2O [cytosol] + KDO(2)-lipid IV(A) [periplasm] + ATP [cytosol] → Phosphate [cytosol] + KDO(2)-lipid IV(A) [extracellular space] + ADP [cytosol] + H+ [cytosol]
   Genes: UM146_00380 and UM146_00375 and UM146_00385 and UM146_21565 and UM146_21570

19. 3-deoxy -D-manno-octulosonic -acid 8-phosphate synthase (KDOPS), EC 2.5.1.55
   H2O + D-Arabinose 5-phosphate + Phosphoenolpyruvate → Phosphate + 3-Deoxy-D-manno-octulosonate 8-phosphate  (cytosol)
   Genes: UM146_10985

20. 3-deoxy-manno-octulosonate-8-phosphatase (KDOPP), EC 3.1.3.45
   3-Deoxy-D-manno-octulosonate 8-phosphate + H2O → Phosphate + 3-Deoxy-D-manno-2-octulosonate  (cytosol)
   Genes: UM146_00390

21. 3-deoxy-manno-octulosonate cytidylyltransferase (KDOCT2), EC 2.7.7.38
   3-Deoxy-D-manno-2-octulosonate + CTP → CMP-3-deoxy-D-manno-octulosonate + Diphosphate  (cytosol)
   Genes: UM146_12960

22. 3-deoxy-D-manno-octulosonic acid transferase (MOAT), EC 2.4.99.12
   CMP-3-deoxy-D-manno-octulosonate + 2,3,2'3'-Tetrakis(beta-hydroxymyristoyl)-D-glucosaminyl-1,6-beta-D-glucosamine 1,4'-bisphosphate → H+ + CMP + KDO-lipid IV(A)  (cytosol)
   Genes: UM146_18320

23. 3-deoxy-D-manno-octulosonic acid transferase (MOAT2), EC 2.4.99.13
   CMP-3-deoxy-D-manno-octulosonate + KDO-lipid IV(A) → CMP + H+ + KDO(2)-lipid IV(A)  (cytosol)
   Genes: UM146_18320

24. Endotoxin Synthesis (lauroyl transferase) (EDTXS1), EC 2.3.1.241
   Dodecanoyl-ACP (n-C12:0ACP) + KDO(2)-lipid IV(A) → acyl carrier protein + KDO(2)-lipid IV(A) with laurate  (cytosol)
   Genes: UM146_12060

25. UDP-N-acetylglucosamine acyltransferase (UAGAAT), EC 2.3.1.129
   (R)-3-Hydroxytetradecanoyl-[acyl-carrier protein] + UDP-N-acetyl-D-glucosamine ⇌ acyl carrier protein + UDP-3-O-(3-hydroxytetradecanoyl)-N-acetylglucosamine  (cytosol)
   Genes: UM146_11855 and UM146_23710

26. UDP-3-O-acetylglucosamine deacetylase (UHGADA), EC 3.5.1.108
   H2O + UDP-3-O-(3-hydroxytetradecanoyl)-N-acetylglucosamine → Acetate + UDP-3-O-(3-hydroxytetradecanoyl)-D-glucosamine  (cytosol)
   Genes: UM146_23265

27. UDP-3-O-(3-hydroxymyristoyl)glucosamine acyltransferase (U23GAAT), EC 2.3.1.191
   (R)-3-Hydroxytetradecanoyl-[acyl-carrier protein] + UDP-3-O-(3-hydroxytetradecanoyl)-D-glucosamine → UDP-2,3-bis(3-hydroxytetradecanoyl)glucosamine + acyl carrier protein + H+  (cytosol)
   Genes: UM146_23700

28. Lipid A disaccaride synthase (LPADSS), EC 2.4.1.182
   UDP-2,3-bis(3-hydroxytetradecanoyl)glucosamine + 2,3-Bis(3-hydroxytetradecanoyl)-beta-D-glucosaminyl 1-phosphate → Lipid A Disaccharide + H+ + UDP  (cytosol)
   Genes: UM146_23715

29. Tetraacyldisaccharide 4'kinase (TDSK), EC 2.7.1.130
   Lipid A Disaccharide + ATP → H+ + 2,3,2'3'-Tetrakis(beta-hydroxymyristoyl)-D-glucosaminyl-1,6-beta-D-glucosamine 1,4'-bisphosphate + ADP  (cytosol)
   Genes: UM146_12975

30. UDP-sugar hydrolase (USHD), EC 3.6.1.54
   H2O + UDP-2,3-bis(3-hydroxytetradecanoyl)glucosamine → UMP + 2 H+ + 2,3-Bis(3-hydroxytetradecanoyl)-beta-D-glucosaminyl 1-phosphate  (cytosol)
   Genes: UM146_14735

31. Endotoxin Synthesis (myristoyl transferase) (EDTXS2), EC 2.3.1.243
   Myristoyl-ACP (n-C14:0ACP) + KDO(2)-lipid IV(A) with laurate → KDO(2)-lipid (A) + acyl carrier protein  (cytosol)
   Genes: UM146_07875

32. heptosyltransferase I (LPS core synthesis) (HEPT1), EC 2.4
   KDO(2)-lipid (A) + ADP-L-glycero-D-manno-heptose → H+ + heptosyl-kdo2-lipidA + ADP  (cytosol)
   Genes: UM146_18265

33. heptosyltransferase II (LPS core synthesis) (HEPT2), EC 2
   ADP-L-glycero-D-manno-heptose + heptosyl-kdo2-lipidA → H+ + heptosyl-heptosyl-kdo2-lipidA + ADP  (cytosol)
   Genes: UM146_18260

34. LPS heptose kinase I (LPS core synthesis) (HEPK1)
   heptosyl-heptosyl-kdo2-lipidA + ATP → phospho-heptosyl-heptosyl-kdo2-lipidA + H+ + ADP  (cytosol)
   Genes: UM146_18305

35. heptosyltransferase III (LPS core synthesis) (HEPT3)
   ADP-L-glycero-D-manno-heptose + phospho-heptosyl-heptosyl-kdo2-lipidA → H+ + ADP + heptosyl-phospho-heptosyl-heptosyl-kdo2-lipidA  (cytosol)
   Genes: UM146_18315

36. lipid A transport via ABC system (periplasm) (LIPAabcpp)
   KDO(2)-lipid (A) [cytosol] + H2O [cytosol] + ATP [cytosol] → Phosphate [cytosol] + H+ [cytosol] + KDO(2)-lipid (A) [periplasm] + ADP [cytosol]
   Genes: UM146_12980

37. lipid A transport via ABC system (periplasm to extracellular) (LIPAabctex)
   H2O [cytosol] + KDO(2)-lipid (A) [periplasm] + ATP [cytosol] → Phosphate [cytosol] + KDO(2)-lipid (A) [extracellular space] + H+ [cytosol] + ADP [cytosol]
   Genes: UM146_00380 and UM146_00375 and UM146_00385 and UM146_21565 and UM146_21570

38. Lipid A:hexadecanoate transferase (n-C16:0) (extracellular membrane) (LIPAHTex)
   KDO(2)-lipid (A) + H+ + Hexadecanoate (n-C16:0) → H2O + hepta-acylated KDO(2)-lipid (A)  (extracellular space)
   Genes: UM146_14400

39. phosphoethanolamine transferase (c-C16:1) (PETNT161pp)
   phosphatidylethanolamine (dihexadec-9enoyl, n-C16:1) + KDO(2)-lipid (A) → 1,2-Diacyl-sn-glycerol (dihexadec-9-enoyl, n-C16:1) + phosphoethanolamine KDO(2)-lipid (A)  (periplasm)
   Genes: UM146_17900

40. phosphoethanolamine lipid A transport via ABC system (periplasm to extracellular) (ENLIPAabctex)
   H2O [cytosol] + phosphoethanolamine KDO(2)-lipid (A) [periplasm] + ATP [cytosol] → Phosphate [cytosol] + phosphoethanolamine KDO(2)-lipid (A) [extracellular space] + H+ [cytosol] + ADP [cytosol]
   Genes: UM146_00380 and UM146_00375 and UM146_00385 and UM146_21565 and UM146_21570

41. phosphoethanolamine transferase (c-C16:1) (PETNT181pp)
   phosphatidylethanolamine (dioctadec-11-enoyl, n-C18:1) + KDO(2)-lipid (A) → phosphoethanolamine KDO(2)-lipid (A) + 1,2-Diacyl-sn-glycerol (dioctadec-11-enoyl, n-C18:1)  (periplasm)
   Genes: UM146_17900

42. Endotoxin Synthesis (palmitoleoyl ACP) (EDTXS3)
   cis-hexadec-9-enoyl-[acyl-carrier protein] (n-C16:1) + KDO(2)-lipid IV(A) → KDO(2)-lipid IV(A) with palmitoleoyl + acyl carrier protein  (cytosol)
   Genes: UM146_04710

43. Endotoxin Synthesis (myristoyl transferase) (EDTXS4)
   KDO(2)-lipid IV(A) with palmitoleoyl + Myristoyl-ACP (n-C14:0ACP) → acyl carrier protein + cold adapted KDO(2)-lipid (A)  (cytosol)
   Genes: UM146_07875

44. lipid (cold) A transport via ABC system (periplasm) (LIPACabcpp)
   H2O [cytosol] + cold adapted KDO(2)-lipid (A) [cytosol] + ATP [cytosol] → Phosphate [cytosol] + cold adapted KDO(2)-lipid (A) [periplasm] + H+ [cytosol] + ADP [cytosol]
   Genes: UM146_12980

45. cold lipid A transport via ABC system (periplasm to extracellular) (CLIPAabctex)
   cold adapted KDO(2)-lipid (A) [periplasm] + H2O [cytosol] + ATP [cytosol] → Phosphate [cytosol] + cold adapted KDO(2)-lipid (A) [extracellular space] + H+ [cytosol] + ADP [cytosol]
   Genes: UM146_00380 and UM146_00375 and UM146_00385 and UM146_21565 and UM146_21570

46. O16 antigen (x4) core oligosaccharide lipid A transport via ABC system (periplasm to extracellular) (O16A4COLIPAabctex)
   (O16 antigen)x4 core oligosaccharide lipid A [periplasm] + ATP [cytosol] + H2O [cytosol] → Phosphate [cytosol] + (O16 antigen)x4 core oligosaccharide lipid A [extracellular space] + H+ [cytosol] + ADP [cytosol]
   Genes: UM146_00380 and UM146_00375 and UM146_00385 and UM146_21565 and UM146_21570

47. rhamanosyl-N-acetylglucosamyl-undecaprenyl diphosphate O-acetyltransferase (LPS O16 antigen biosynthesis) (O16AT)
   rhamanosyl-N-acetylglucosamyl-undecaprenyl diphosphate + Acetyl-CoA → CoA + O-acetyl-rhamanosyl-N-acetylglucosamyl-undecaprenyl diphosphate  (cytosol)
   Genes: wbbJ

48. glucosyltransferase II (LPS O16 antigen biosynthesis) (O16GLCT2)
   galactofuranosyl-glucosyl-O-acetyl-rhamanosyl-N-acetylglucosamyl-undecaprenyl diphosphate + UDPglucose → O16 antigen undecaprenyl diphosphate + H+ + UDP  (cytosol)

49. sedoheptulose 7-phosphate isomerase (S7PI), EC 5.3.1.28
   Sedoheptulose 7-phosphate → D-Glycero-D-manno-heptose 7-phosphate  (cytosol)
   Genes: UM146_16095

50. D-glycero-D-manno-heptose 7-phosphate kinase (GMHEPK)
   D-Glycero-D-manno-heptose 7-phosphate + ATP → D-Glycero-D-manno-heptose 1,7-bisphosphate + H+ + ADP  (cytosol)
   Genes: UM146_01040

51. D-glycero-D-manno-heptose 1,7-bisphosphate phosphatase (GMHEPPA)
   D-Glycero-D-manno-heptose 1,7-bisphosphate + H2O → Phosphate + D-Glycero-D-manno-heptose 1-phosphate  (cytosol)
   Genes: UM146_23810

52. D-glycero-D-manno-hepose 1-phosphate adenyltransferase (GMHEPAT), EC 2.7.7.70
   H+ + D-Glycero-D-manno-heptose 1-phosphate + ATP → Diphosphate + ADP-D-glycero-D-manno-heptose  (cytosol)
   Genes: UM146_01040

53. ADP-D-glycero-D-manno-heptose epimerase (AGMHE), EC 5.1.3.20
   ADP-D-glycero-D-manno-heptose → ADP-L-glycero-D-manno-heptose  (cytosol)
   Genes: UM146_18255

54. UDP-glucuronate C-4'' decarboxylase (UDPGDC), EC 1.1.1.305
   NAD+ + UDP-D-glucuronate → CO2 + UDP-4-keto-pyranose + NADH  (cytosol)
   Genes: UM146_05525

55. UDP-4''-ketopentose:UDP-4-amino-4-deoxy-L-arabinose aminotransferase (UDPKAAT), EC 2.6.1.87
   UDP-4-keto-pyranose + L-Glutamate ⇌ uridine 5''-diphospho-{beta}-4-deoxy-4-amino-L-arabinose + 2-Oxoglutarate  (cytosol)
   Genes: UM146_05535

56. UDP-L-Ara4N formyltransferase (ULA4NFT), EC 2.1.2.13
   uridine 5''-diphospho-{beta}-4-deoxy-4-amino-L-arabinose + 10-Formyltetrahydrofolate → uridine 5''-diphospho-{beta}-4-deoxy-4-formamido-L-arabinose + 5,6,7,8-Tetrahydrofolate + H+  (cytosol)
   Genes: UM146_05525

Genes: UM146_00380, UM146_00375, UM146_00385, UM146_21565, UM146_21570, UM146_18255, UM146_05920, UM146_12980, UM146_19110, UM146_19065, UM146_19100, UM146_12060, UM146_07875, UM146_04710, UM146_18310, UM146_01040, UM146_23810, UM146_18305, UM146_18265, UM146_18260, UM146_18315, UM146_12960, UM146_00390, UM146_10985, UM146_05515, UM146_14400, UM146_23715, UM146_18320, wbbJ, UM146_17900, UM146_16095, UM146_12975, UM146_23700, UM146_11855, UM146_23710, UM146_05525, UM146_05535, UM146_23265, UM146_05510, UM146_05505, UM146_05520, UM146_05530, UM146_14735